metaCyc (sthiele/pyasp): superpathway of bacteriochlorophyll a biosynthesis
Organism: an organism or community that the file does not name
5 reactions.
The model file names no subsystems; reactions are grouped by the subsystem or pathway that their identifiers have in BiGG, VMH, KEGG or MetaCyc, so a group may be only a fragment of its pathway.

- ATP: C10H13N5O13P3 + protoporphyrin IX: C34H32N4O4 + Mg2+: Mg + H2O: H2O ⇌ Mg-protoporphyrin: C34H30N4O4Mg + phosphate: HO4P + ADP: C10H12N5O10P2 + 4 H+: H in the CCO-CYTOSOL. Mg-protoporphyrin IX magnesium-lyase, no gene assigned.
- Mg-protoporphyrin: C34H30N4O4Mg + S-adenosyl-L-methionine: C15H23N6O5S ⇌ S-adenosyl-L-homocysteine: C14H20N6O5S + magnesium-protoporphyrin IX 13-monomethyl ester: C35H33N4O4Mg in the CCO-CYTOSOL. S-adenosyl-L-methionine:magnesium-protoporphyrin-IX, no gene assigned.
- magnesium-protoporphyrin IX 13-monomethyl ester: C35H33N4O4Mg + NADPH: C21H26N7O17P3 + H2O: H2O ⇌ 3 H+: H + 131-hydroxy-magnesium-protoporphyrin IX 13-monomethyl ester: C35H33N4O5Mg + NADP+: C21H25N7O17P3 in the CCO-CYTOSOL. RXN-8797, no gene assigned.
- 131-hydroxy-magnesium-protoporphyrin IX 13-monomethyl ester: C35H33N4O5Mg + NADPH: C21H26N7O17P3 ⇌ 3 H+: H + 131-oxo-magnesium-protoporphyrin IX 13-monomethyl ester: C35H31N4O5Mg + NADP+: C21H25N7O17P3 in the CCO-CYTOSOL. RXN-8798, no gene assigned.
- 131-oxo-magnesium-protoporphyrin IX 13-monomethyl ester: C35H31N4O5Mg + NADPH: C21H26N7O17P3 ⇌ 3 H+: H + divinyl protochlorophyllide a: C35H29N4O5Mg + NADP+: C21H25N7O17P3 in the CCO-CYTOSOL. RXN-8799, no gene assigned.